KBase model GCF_001655245.1: Fatty Acid Degradation
Organism: Mycolicibacterium vaccae 95051
7 reactions and 81 genes.
The model file names no subsystems; reactions are grouped by the subsystem or pathway that their identifiers have in BiGG, VMH, KEGG or MetaCyc, so a group may be only a fragment of its pathway.

reaction | equation | compartment | EC | gene rule | PMID
rxn01451_c0: (S)-3-Hydroxybutanoyl-CoA:NAD+ oxidoreductase | NAD + (S)-3-Hydroxybutyryl-CoA ⇌ NADH + H+ + Acetoacetyl-CoA | cytosol | 1.1.1.211, 1.1.1.35 | MYVA_RS19735 and MYVA_RS07795 and MYVA_RS23845 and MYVA_RS03120 and MYVA_RS24280 | -
rxn00178_c0: Acetyl-CoA:acetyl-CoA C-acetyltransferase | 2 Acetyl-CoA ⇌ CoA + Acetoacetyl-CoA | cytosol | 2.3.1.9 | (MYVA_RS23850 and MYVA_RS24275) or (MYVA_RS22025 and MYVA_RS21950 and MYVA_RS01305 and MYVA_RS25270 and MYVA_RS23185 and MYVA_RS19320 and MYVA_RS20065 and MYVA_RS26030 and MYVA_RS21275 and MYVA_RS09185 and MYVA_RS12295 and MYVA_RS19515 and MYVA_RS09125) or (MYVA_RS09125 and MYVA_RS22890 and MYVA_RS21950 and MYVA_RS01305 and MYVA_RS25270 and MYVA_RS08810 and MYVA_RS20065 and MYVA_RS26030 and MYVA_RS21275 and MYVA_RS24900 and MYVA_RS19210 and MYVA_RS09185 and MYVA_RS12295 and MYVA_RS19515 and MYVA_RS14645) | -
rxn10011_c0: acyl-CoA dehydrogenase (octanoyl-CoA) | NADH + H+ + (2E)-Octenoyl-CoA → NAD + Octanoyl-CoA | cytosol | - | MYVA_RS13575 and MYVA_RS01160 and MYVA_RS08480 and MYVA_RS19535 and MYVA_RS00545 and MYVA_RS24815 and MYVA_RS08035 and MYVA_RS05675 and MYVA_RS08800 and MYVA_RS12220 and MYVA_RS18275 and MYVA_RS19485 and MYVA_RS23260 and MYVA_RS19510 and MYVA_RS01765 and MYVA_RS20100 and MYVA_RS21265 and MYVA_RS25330 and MYVA_RS01815 | -
rxn10014_c0: acyl-CoA dehydrogenase (tetradecanoyl-CoA) | NADH + H+ + (2E)-Tetradecenoyl-CoA → NAD + Myristoyl-CoA | cytosol | - | MYVA_RS13575 and MYVA_RS01160 and MYVA_RS08480 and MYVA_RS19535 and MYVA_RS24815 and MYVA_RS00545 and MYVA_RS08035 and MYVA_RS08800 and MYVA_RS05675 and MYVA_RS12220 and MYVA_RS19485 and MYVA_RS23260 and MYVA_RS18275 and MYVA_RS19510 and MYVA_RS01765 and MYVA_RS20100 and MYVA_RS21265 and MYVA_RS25330 and MYVA_RS01815 | -
rxn02345_c0: (S)-3-Hydroxybutanoyl-CoA 3-epimerase | (S)-3-Hydroxybutyryl-CoA ⇌ (R)-3-Hydroxybutanoyl-CoA | cytosol | 5.1.2.3 | MYVA_RS23845 and MYVA_RS24280 | -
rxn02167_c0: (S)-3-Hydroxybutanoyl-CoA hydro-lyase | (S)-3-Hydroxybutyryl-CoA ⇌ H2O + Crotonyl-CoA | cytosol | 4.2.1.-, 4.2.1.17, 4.2.1.55 | MYVA_RS09160 and MYVA_RS19520 and MYVA_RS21225 and MYVA_RS06220 and MYVA_RS08045 and MYVA_RS17290 and MYVA_RS05250 and MYVA_RS24725 and MYVA_RS21700 and MYVA_RS09180 and MYVA_RS12590 and MYVA_RS09205 and MYVA_RS21270 and MYVA_RS24860 and MYVA_RS14755 and MYVA_RS06710 and MYVA_RS12855 and MYVA_RS10865 and MYVA_RS09165 and MYVA_RS08310 and MYVA_RS08775 and MYVA_RS23445 and MYVA_RS15035 and MYVA_RS24350 and MYVA_RS26985 and MYVA_RS19580 and MYVA_RS19745 and MYVA_RS05025 and MYVA_RS08790 and MYVA_RS18890 and MYVA_RS09195 and MYVA_RS12255 | -
rxn00872_c0: Butanoyl-CoA:oxygen 2-oxidoreductase | Crotonyl-CoA + FADH2 → FAD + H+ + Butyryl-CoA | cytosol | 1.3.3.6, 1.3.8.1, 1.3.99.- | MYVA_RS08885 and MYVA_RS22750 and MYVA_RS22735 and MYVA_RS08410 and MYVA_RS18925 | -